A KEGG organism pathway
Organism: Streptococcus thermophilus JIM 8232 (Prokaryotes > Bacteria > Bacilli > Streptococcus)
Derived from the reference map by orthology, which does not show that the pathway is active here.
Only part of this genome's gene assignments is listed here.

## Genes
ligA (STH8232_1782): DNA ligase [K01972; EC 6.5.1.2]
dnaE (STH8232_1403): DNA polymeraDNA polymerase III alphase III alpha subunit [K02337; EC 2.7.7.7]
dnaN (STH8232_0002): beta subunit of DNA polymerase III [K02338; EC 2.7.7.7]
STH8232_0912: DNA polymerase III delta subunit [K02340; EC 2.7.7.7]
dnaH (STH8232_0602): DNA polymerase III delta prime subunit [K02341; EC 2.7.7.7]
dnaQ (STH8232_1844): DNA polymerase III epsilon subunit [K02342; EC 2.7.7.7]
folC2 (STH8232_1372): folylpolyglutamate synthase / dihydrofolate synthase [K02343; EC 2.7.7.7]
ssbB (STH8232_2018): single strand binding protein [K03111]
ssbA (STH8232_2127): single strand binding protein [K03111]
STH8232_0068: mismatch repair ATPase (MutS family) [K03555]
mutL (STH8232_0072): DNA mismatch repair protein [K03572]
STH8232_1423: exodeoxyribonuclease VII, large subunit [K03601; EC 3.1.11.6]
xseB (STH8232_1422): exodeoxyribonuclease 7 small subunit [K03602; EC 3.1.11.6]
STH8232_0688: uvrD, superfamily I DNA and RNA helicases [K03657; EC 5.6.2.4]
pcrA (STH8232_1187): ATP-dependent DNA helicase [K03657; EC 5.6.2.4]
polC (STH8232_0104): DNA polymerase III alpha subunit [K03763; EC 2.7.7.7]
mutS2 (STH8232_2031): DNA mismatch repair protein [K07456]
recJ (STH8232_1432): single strand DNA-specific exonuclease [K07462; EC 3.1.-.-]

Name of this pathway: Mismatch repair - Streptococcus thermophilus JIM 8232
KEGG pathway stu03430
Class: Genetic Information Processing > Replication and repair

DNA mismatch repair (MMR) is a highly conserved biological pathway that plays a key role in maintaining genomic stability. MMR corrects DNA mismatches generated during DNA replication, thereby preventing mutations from becoming permanent in dividing cells. MMR also suppresses homologous recombination and was recently shown to play a role in DNA damage signaling. Defects in MMR are associated with genome-wide instability, predisposition to certain types of cancer including HNPCC, resistance to certain chemotherapeutic agents, and abnormalities in meiosis and sterility in mammalian systems. The Escherichia coli MMR pathway has been extensively studied and is well characterized. In E. coli, the mismatch-activated MutS-MutL-ATP complex licenses MutH to incise the nearest unmethylated GATC sequence. UvrD and an exonuclease generate a gap. This gap is filled by pol III and DNA ligase. The GATC sites are then methylated by Dam. Several human MMR proteins have been identified based on their homology to E. coli MMR proteins. These include human homologs of MutS and MutL. Although E. coli MutS and MutL proteins are homodimers, human MutS and MutL homologs are heterodimers. The role of hemimethylated dGATC sites as a signal for strand discrimination is not conserved from E. coli to human. Human MMR is presumed to be nick-directed in vivo, and is thought to discriminate daughter and template strands using a strand-specific nick.
